Vitamin B6 metabolism in Lactiplantibacillus plantarum
Subsystem of Lactobacillus plantarum strain Nizo2889 (Tjmoutinho/Lactobacillus), a genome-scale metabolic model of Lactiplantibacillus plantarum. It holds 7 reactions and 4 genes.
The model file names no subsystems; reactions are grouped by the subsystem or pathway that their identifiers have in BiGG, VMH, KEGG or MetaCyc, so a group may be only a fragment of its pathway.

1. D-erythrose 4-phosphate:NAD+ oxidoreductase, EC 1.2.1.72
   H2O + NAD + D-Erythrose4-phosphate => NADH + 2 H+ + 4-Phosphoerythronate  (cytosol)
   Genes: 1590_._221_._peg_._1770

2. ATP:pyridoxal 5'-phosphotransferase, EC 2.7.1.35
   ATP + Pyridoxal <=> ADP + Pyridoxal phosphate + H+  (cytosol)
   Genes: 1590_._221_._peg_._1653

3. O-Phospho-4-hydroxy-L-threonine phospho-lyase (adding water), EC 4.2.3.1
   H2O + 4-(Phosphonooxy)-threonine => Phosphate + 4-Hydroxy-L-threonine  (cytosol)
   Genes: 1590_._221_._peg_._3211

4. ATP:pyridoxine 5'-phosphotransferase, EC 2.7.1.-, 2.7.1.35
   ATP + Pyridoxol <=> ADP + H+ + Pyridoxine phosphate  (cytosol)
   Genes: 1590_._221_._peg_._1653

5. ATP:pyridoxal 5'-phosphotransferase, EC 2.7.1.35
   ATP + PM <=> ADP + H+ + Pyridoxamine phosphate  (cytosol)
   Genes: 1590_._221_._peg_._1653

6. O-Phospho-4-hydroxy-L-threonine:2-oxoglutarate aminotransferase, EC 2.6.1.52
   2-Oxoglutarate + 4-(Phosphonooxy)-threonine <=> L-Glutamate + 2-Oxo-3-hydroxy-4-phosphobutanoate  (cytosol)
   Genes: 1590_._221_._peg_._251

7. Pyridoxal 5-phosphate synthase
   L-Glutamine + Glyceraldehyde3-phosphate + D-Ribulose5-phosphate => 3 H2O + Phosphate + Pyridoxal phosphate + L-Glutamate + H+  (cytosol)